One subsystem of AGORA2 Escherichia coli 97 0264, a genome-scale metabolic model of Escherichia coli 97 0264, version 2.01: 4 reactions and 7 genes.

1. Diphosphomevalonate Decarboxylase, Cytosol
   (R)-5-Diphosphomevalonate + ATP => ADP + Carbon dioxide + Isopentenyl diphosphate + hydrogenphosphate  (cytosol)
   Genes: WP_000137657.1
   MetaNetX MNXR68753

2. Isopentenyl-Diphosphate D-Isomerase, EC 5.3.3.2
   Isopentenyl diphosphate <=> Dimethylallyl diphosphate  (cytosol)
   Genes: EC970264_RS20370 or WP_001192804.1
   Rhea 23287; KEGG R01123; MetaNetX MNXR100796

3. (2E,6E)-farnesyl-diphosphate diphosphate-lyase(alpha-farnesene-forming)
   Farnesyl diphosphate <=> alpha-Farnesene + Diphosphate  (cytosol)
   Genes: WP_001367660.1 or EC970264_RS01830

4. Mevalonate Kinase (ATP) Cytosol
   ATP + (R)-mevalonate => (R)-5-phosphonatomevalonate(3-) + ADP + proton  (cytosol)
   Genes: WP_001219320.1 or EC970264_RS01460
   MetaNetX MNXR3507

Subsystem: Squalene and cholesterol synthesis